One subsystem of agita_genomic (mishakula-group/Dechloromonas_agitata_GSM), a genome-scale metabolic model of an organism or community that the file does not name: 3 reactions.

reaction | equation | compartment | EC | gene rule | PMID
Cysteine hydrogen-sulfide-lyase (adding HCN) | HCN-c0 + L-Cysteine-c0 <-> H+-c0 + H2S-c0 + L-3-Cyanoalanine-c0 | cytosol | 4.4.1.9 | - | -
L-cysteine hydrogen-sulfide-lyase (adding HCN) | L-Cysteine-c0 + HCN-c0 -> H+-c0 + H2S-c0 + L-3-Cyanoalanine-c0 | cytosol | 4.4.1.9 | - | -
Cysteine hydrogen-sulfide-lyase (adding HCN) | D-Cysteine-c0 + HCN-c0 -> H+-c0 + H2S-c0 + L-3-Cyanoalanine-c0 | cytosol | 4.4.1.9 | - | -

Subsystem: cyanide degradation